RA9 (SystemsBioinformatics/pub-data): adenosylcobalamin biosynthesis from cobyrinate a,c-diamide I
Organism: Pseudomonas putida KT2440
5 reactions and 5 genes.

1. cob(I)yrinic acid a,c-diamide adenosyltransferase, EC 2.5.1.17
   ATP + cob(I)yrinate a,c-diamide → adenosyl-cobyrinate a,c-diamide + PPPi  (system)
   Genes: PP_1672

2. adenosyl-cobyric acid synthase;adenosyl-cobyrate synthase, EC 6.3.5.10
   4 ATP + adenosyl-cobyrinate a,c-diamide + 4 L-glutamine + 4 H2O → 4 ADP + adenosylcobyrate + 4 L-glutamate + 4 H+ + 4 phosphate  (system)
   Genes: PP_1677

3. adenosylcobinamide-phosphate synthase, EC 6.3.1.10
   ATP + adenosylcobyrate + (R)-1-amino-2-propanol O-2-phosphate → adenosyl-cobinamide phosphate + ADP + H+ + phosphate  (system)
   Genes: PP_1675

4. cobinamide phosphate guanylyltransferase;GTP:adenosylcobinamide-phosphate guanylyltransferase, EC 2.7.7.62
   adenosyl-cobinamide phosphate + GTP + H+ → adenosylcobinamide-GDP + diphosphate  (system)
   Genes: PP_1678

5. nicotinate D-ribonucleotide:5,6-dimethylbenzimidazole phospho-D-ribosyltransferase;nicotinate-nucleotide--dimethylbenzimidazole phosphoribosyltransferase, EC 2.4.2.21
   5,6-dimethylbenzimidazole + beta-nicotinate D-ribonucleotide → alpha-ribazole 5'-phosphate + nicotinate + H+  (system)
   Genes: PP_1679

Genes: PP_1678, PP_1675, PP_1677, PP_1672, PP_1679